AGORA2 Escherichia coli MP021017 11: Terpenoid backbone biosynthesis
Organism: Escherichia coli MP021017 11
20 reactions and 17 genes.

1. 1-deoxy-D-xylulose 5-phosphate synthase, EC 4.1.3.37
   Glyceraldehyde 3-phosphate + H+ + Pyruvate → CO2 + 1-deoxy-D-xylulose 5-phosphate  (cytosol)
   Genes: 1116065.3.446.peg

2. 1-deoxy-D-xylulose reductoisomerase, reversible, EC 1.1.1.267
   1-deoxy-D-xylulose 5-phosphate + H+ + NADPH ⇌ 2-C-methyl-D-erythritol 4-phosphate + NADP+  (cytosol)
   Genes: ECMP02101711_RS21440 or WP_000811923.1

3. 2-C-methyl-D-erythritol 4-phosphate cytidylyltransferase, EC 2.7.7.60
   2-C-methyl-D-erythritol 4-phosphate + CTP + H+ → 4-(cytidine 5-diphospho)-2-C-methyl-D-erythritol + Diphosphate  (cytosol)
   Genes: ECMP02101711_RS08770 or WP_000246138.1

4. 4-(cytidine 5-diphospho)-2-C-methyl-D-erythritol kinase, EC 2.7.1.148
   4-(cytidine 5-diphospho)-2-C-methyl-D-erythritol + ATP → 2-phospho-4-(cytidine 5-diphospho)-2-C-methyl-D-erythritol + ADP + H+  (cytosol)
   Genes: ECMP02101711_RS16740

5. 2-C-methyl-D-erythritol 2,4-cyclodiphosphate synthase, EC 4.6.1.12
   2-phospho-4-(cytidine 5-diphospho)-2-C-methyl-D-erythritol → 2-C-methyl-D-erythritol 2,4-cyclodiphosphate + CMP  (cytosol)
   Genes: ECMP02101711_RS08775 or WP_001219242.1

6. 2C-methyl-D-erythritol 2,4 cyclodiphosphate dehydratase, EC 1.17.7.1
   2-C-methyl-D-erythritol 2,4-cyclodiphosphate + NADH → 1-hydroxy-2-methyl-2-(E)-butenyl 4-diphosphate + H2O + NAD+  (cytosol)
   Genes: ECMP02101711_RS10015

7. 1-hydroxy-2-methyl-2-(E)-butenyl 4-diphosphate reductase (dmpp), EC 1.17.1.2
   1-hydroxy-2-methyl-2-(E)-butenyl 4-diphosphate + H+ + NADH → Dimethylallyl diphosphate + H2O + NAD+  (cytosol)
   Genes: ECMP02101711_RS22140 or WP_001166395.1

8. Dimethylallyl-diphosphate:aspulvinone-E dimethylallyltransferase
   Aspulvinone E + 2 Dimethylallyl diphosphate ⇌ Aspulvinone H + 2 Diphosphate  (cytosol)
   Genes: ECMP02101711_RS02080

9. 4-hydroxy-3-methylbut-2-enyl diphosphate reductase (NADP), reversible, EC 1.17.1.2
   1-hydroxy-2-methyl-2-(E)-butenyl 4-diphosphate + H+ + NADPH ⇌ Dimethylallyl diphosphate + H2O + NADP+  (cytosol)
   Genes: ECMP02101711_RS22140 or WP_001166395.1

10. dimethylallyl-diphosphate:leachianone-G 2-dimethylallyltransferase
   Dimethylallyl diphosphate + Leachianone G ⇌ Diphosphate + Sophoraflavanone G  (cytosol)
   Genes: ECMP02101711_RS01455

11. dimethylallyl-diphosphate:naringenin 8-dimethylallyltransferase
   Dimethylallyl diphosphate + Naringenin ⇌ Flavaprenin + Diphosphate  (cytosol)
   Genes: WP_001411965.1 or ECMP02101711_RS02580

12. 1-hydroxy-2-methyl-2-(E)-butenyl 4-diphosphate reductase (ipdp), EC 1.17.1.2
   1-hydroxy-2-methyl-2-(E)-butenyl 4-diphosphate + H+ + NADH → H2O + Isopentenyl diphosphate + NAD+  (cytosol)
   Genes: WP_001166395.1 or ECMP02101711_RS22140

13. geranylgeranyltranstransferase, EC 2.5.1.81
   2-trans,6-trans,10-trans-geranylgeranyl diphosphate(3-) + Isopentenyl diphosphate → all-trans-Pentaprenyl diphosphate + Diphosphate  (cytosol)
   Genes: ECMP02101711_RS06275

14. trans-pentaprenyltranstransferase, EC 2.5.1.90
   Isopentenyl diphosphate + all-trans-Pentaprenyl diphosphate → all-trans-Hexaprenyl diphosphate + Diphosphate  (cytosol)
   Genes: ECMP02101711_RS06275

15. trans-hexaprenyltranstransferase, EC 2.5.1.30
   all-trans-Hexaprenyl diphosphate + Isopentenyl diphosphate → all-trans-Heptaprenyl diphosphate + Diphosphate  (cytosol)
   Genes: ECMP02101711_RS06275

16. all-trans-Heptaprenyltransferase, EC 2.5.1.90
   all-trans-Heptaprenyl diphosphate + Isopentenyl diphosphate → all-trans-Octaprenyl diphosphate + Diphosphate  (cytosol)
   Genes: ECMP02101711_RS06275

17. prenyl transferase, EC 2.5.1.30
   Farnesyl diphosphate + 4 Isopentenyl diphosphate → all-trans-Heptaprenyl diphosphate + 4 Diphosphate  (cytosol)

18. isopentenyl-diphosphateNAD(P)+ oxidoreductase, EC 1.17.1.2
   1-hydroxy-2-methyl-2-(E)-butenyl 4-diphosphate + H+ + NADPH → H2O + Isopentenyl diphosphate + NADP+  (cytosol)
   Genes: ECMP02101711_RS22140 or WP_001166395.1

19. S-prenyl-L-cysteine:oxygen oxidoreductase
   H2O + O2 + Prenyl-L-cysteine → L-cysteine + Hydrogen peroxide + Prenal  (cytosol)
   Genes: WP_001693407.1

20. solanesyl-diphosphate:4-hydroxybenzoate nonaprenyltransferase
   4-hydroxybenzoate + all-trans-Nonaprenyl diphosphate; solanesyl diphosphate ⇌ Nonaprenyl-4-hydroxybenzoate + Diphosphate  (cytosol)
   Genes: ECMP02101711_RS02080

Genes: ECMP02101711_RS16740, ECMP02101711_RS02080, ECMP02101711_RS22140, WP_001166395.1, ECMP02101711_RS21440, WP_000811923.1, 1116065.3.446.peg, ECMP02101711_RS06275, ECMP02101711_RS01455, ECMP02101711_RS10015, ECMP02101711_RS08775, WP_001219242.1, ECMP02101711_RS08770, WP_000246138.1, WP_001411965.1, ECMP02101711_RS02580, WP_001693407.1